Glycerophospholipid metabolism in Saccharomyces cerevisiae S288C (part 4 of 4)
Subsystem of The Consensus Genome-Scale Metabolic Model of Yeast (uditakankananonononono/weird-11-ai-evolved-biofactories), a genome-scale metabolic model of Saccharomyces cerevisiae S288C. It holds 472 reactions and 32 genes.

339. PS synthase (1-16:0, 2-16:1), ER membrane (r_2446), EC 2.7.8.8
   CDP-diacylglycerol (1-16:0, 2-16:1) + L-serine => 2 H+ + CMP + phosphatidyl-L-serine (1-16:0, 2-16:1)  (endoplasmic reticulum membrane)
   Genes: CHO1
   Evidence: PMID 22345606
   Note: model.S(1281,1138) curated (PR #222)

340. DAG kinase (1-16:1, 2-16:1), ER membrane (r_2513), EC 2.7.1.174
   H+ + diglyceride (1-16:1, 2-16:1) + CTP => phosphatidate (1-16:1, 2-16:1) + CDP  (endoplasmic reticulum membrane)
   Genes: DGK1
   Evidence: PMID 22345606
   Note: model.S(1281,1205) curated (PR #222)

341. CDP-diacylglycerol synthase (1-16:1, 2-16:1), ER membrane (r_2433), EC 2.7.7.41
   H+ + phosphatidate (1-16:1, 2-16:1) + CTP <=> diphosphate + CDP-diacylglycerol (1-16:1, 2-16:1)  (endoplasmic reticulum membrane)
   Genes: CDS1
   Evidence: PMID 22345606

342. PS synthase (1-16:1, 2-16:1), ER membrane (r_2447), EC 2.7.8.8
   CDP-diacylglycerol (1-16:1, 2-16:1) + L-serine => 2 H+ + CMP + phosphatidyl-L-serine (1-16:1, 2-16:1)  (endoplasmic reticulum membrane)
   Genes: CHO1
   Evidence: PMID 22345606
   Note: model.S(1281,1139) curated (PR #222)

343. DAG kinase (1-18:0, 2-16:1), ER membrane (r_2514), EC 2.7.1.174
   H+ + diglyceride (1-18:0, 2-16:1) + CTP => phosphatidate (1-18:0, 2-16:1) + CDP  (endoplasmic reticulum membrane)
   Genes: DGK1
   Evidence: PMID 22345606
   Note: model.S(1281,1206) curated (PR #222)

344. CDP-diacylglycerol synthase (1-18:0, 2-16:1), ER membrane (r_2434), EC 2.7.7.41
   H+ + phosphatidate (1-18:0, 2-16:1) + CTP <=> diphosphate + CDP-diacylglycerol (1-18:0, 2-16:1)  (endoplasmic reticulum membrane)
   Genes: CDS1
   Evidence: PMID 22345606

345. PS synthase (1-18:0, 2-16:1), ER membrane (r_2448), EC 2.7.8.8
   CDP-diacylglycerol (1-18:0, 2-16:1) + L-serine => 2 H+ + CMP + phosphatidyl-L-serine (1-18:0, 2-16:1)  (endoplasmic reticulum membrane)
   Genes: CHO1
   Evidence: PMID 22345606
   Note: model.S(1281,1140) curated (PR #222)

346. DAG kinase (1-18:1, 2-16:1), ER membrane (r_2515), EC 2.7.1.174
   H+ + diglyceride (1-18:1, 2-16:1) + CTP => phosphatidate (1-18:1, 2-16:1) + CDP  (endoplasmic reticulum membrane)
   Genes: DGK1
   Evidence: PMID 22345606
   Note: model.S(1281,1207) curated (PR #222)

347. CDP-diacylglycerol synthase (1-18:1, 2-16:1), ER membrane (r_2435), EC 2.7.7.41
   H+ + phosphatidate (1-18:1, 2-16:1) + CTP <=> diphosphate + CDP-diacylglycerol (1-18:1, 2-16:1)  (endoplasmic reticulum membrane)
   Genes: CDS1
   Evidence: PMID 22345606

348. PS synthase (1-18:1, 2-16:1), ER membrane (r_2449), EC 2.7.8.8
   CDP-diacylglycerol (1-18:1, 2-16:1) + L-serine => 2 H+ + CMP + phosphatidyl-L-serine (1-18:1, 2-16:1)  (endoplasmic reticulum membrane)
   Genes: CHO1
   Evidence: PMID 22345606
   Note: model.S(1281,1141) curated (PR #222)

349. DAG kinase (1-16:0, 2-18:1), ER membrane (r_2516), EC 2.7.1.174
   H+ + diglyceride (1-16:0, 2-18:1) + CTP => phosphatidate (1-16:0, 2-18:1) + CDP  (endoplasmic reticulum membrane)
   Genes: DGK1
   Evidence: PMID 22345606
   Note: model.S(1281,1208) curated (PR #222)

350. CDP-diacylglycerol synthase (1-16:0, 2-18:1), ER membrane (r_2436), EC 2.7.7.41
   H+ + phosphatidate (1-16:0, 2-18:1) + CTP <=> diphosphate + CDP-diacylglycerol (1-16:0, 2-18:1)  (endoplasmic reticulum membrane)
   Genes: CDS1
   Evidence: PMID 22345606

351. PS synthase (1-16:0, 2-18:1), ER membrane (r_2450), EC 2.7.8.8
   CDP-diacylglycerol (1-16:0, 2-18:1) + L-serine => 2 H+ + CMP + phosphatidyl-L-serine (1-16:0, 2-18:1)  (endoplasmic reticulum membrane)
   Genes: CHO1
   Evidence: PMID 22345606
   Note: model.S(1281,1142) curated (PR #222)

352. DAG kinase (1-16:1, 2-18:1), ER membrane (r_2517), EC 2.7.1.174
   H+ + diglyceride (1-16:1, 2-18:1) + CTP => phosphatidate (1-16:1, 2-18:1) + CDP  (endoplasmic reticulum membrane)
   Genes: DGK1
   Evidence: PMID 22345606
   Note: model.S(1281,1209) curated (PR #222)

353. CDP-diacylglycerol synthase (1-16:1, 2-18:1), ER membrane (r_2437), EC 2.7.7.41
   H+ + phosphatidate (1-16:1, 2-18:1) + CTP <=> diphosphate + CDP-diacylglycerol (1-16:1, 2-18:1)  (endoplasmic reticulum membrane)
   Genes: CDS1
   Evidence: PMID 22345606

354. PS synthase (1-16:1, 2-18:1), ER membrane (r_2451), EC 2.7.8.8
   CDP-diacylglycerol (1-16:1, 2-18:1) + L-serine => 2 H+ + CMP + phosphatidyl-L-serine (1-16:1, 2-18:1)  (endoplasmic reticulum membrane)
   Genes: CHO1
   Evidence: PMID 22345606
   Note: model.S(1281,1143) curated (PR #222)

355. DAG kinase (1-18:0, 2-18:1), ER membrane (r_2518), EC 2.7.1.174
   H+ + diglyceride (1-18:0, 2-18:1) + CTP => phosphatidate (1-18:0, 2-18:1) + CDP  (endoplasmic reticulum membrane)
   Genes: DGK1
   Evidence: PMID 22345606
   Note: model.S(1281,1210) curated (PR #222)

356. CDP-diacylglycerol synthase (1-18:0, 2-18:1), ER membrane (r_2438), EC 2.7.7.41
   H+ + phosphatidate (1-18:0, 2-18:1) + CTP <=> diphosphate + CDP-diacylglycerol (1-18:0, 2-18:1)  (endoplasmic reticulum membrane)
   Genes: CDS1
   Evidence: PMID 22345606

357. PS synthase (1-18:0, 2-18:1), ER membrane (r_2452), EC 2.7.8.8
   CDP-diacylglycerol (1-18:0, 2-18:1) + L-serine => 2 H+ + CMP + phosphatidyl-L-serine (1-18:0, 2-18:1)  (endoplasmic reticulum membrane)
   Genes: CHO1
   Evidence: PMID 22345606
   Note: model.S(1281,1144) curated (PR #222)

358. DAG kinase (1-18:1, 2-18:1), ER membrane (r_2519), EC 2.7.1.174
   H+ + diglyceride (1-18:1, 2-18:1) + CTP => phosphatidate (1-18:1, 2-18:1) + CDP  (endoplasmic reticulum membrane)
   Genes: DGK1
   Evidence: PMID 22345606
   Note: model.S(1281,1211) curated (PR #222)

359. CDP-diacylglycerol synthase (1-18:1, 2-18:1), ER membrane (r_2439), EC 2.7.7.41
   H+ + phosphatidate (1-18:1, 2-18:1) + CTP <=> diphosphate + CDP-diacylglycerol (1-18:1, 2-18:1)  (endoplasmic reticulum membrane)
   Genes: CDS1
   Evidence: PMID 22345606

360. PS synthase (1-18:1, 2-18:1), ER membrane (r_2453), EC 2.7.8.8
   CDP-diacylglycerol (1-18:1, 2-18:1) + L-serine => 2 H+ + CMP + phosphatidyl-L-serine (1-18:1, 2-18:1)  (endoplasmic reticulum membrane)
   Genes: CHO1
   Evidence: PMID 22345606
   Note: model.S(1281,1145) curated (PR #222)

361. ethanolaminephosphotransferase (1-16:0, 2-16:1), ER membrane (r_2520), EC 2.7.8.1, 2.7.8.2
   diglyceride (1-16:0, 2-16:1) + CDP-ethanolamine => H+ + CMP + phosphatidylethanolamine (1-16:0, 2-16:1)  (endoplasmic reticulum membrane)
   Genes: EPT1
   Evidence: PMID 22345606

362. PE methyltransferase (1-16:0, 2-16:1), ER membrane (r_2488), EC 2.1.1.17, 2.1.1.71
   phosphatidylethanolamine (1-16:0, 2-16:1) + S-adenosyl-L-methionine => H+ + S-adenosyl-L-homocysteine + phosphatidyl-N-methylethanolamine (1-16:0, 2-16:1)  (endoplasmic reticulum membrane)
   Genes: CHO2 or OPI3
   Evidence: PMID 22345606

363. phosphatidyl-N-methylethanolamine methyltransferase (1-16:0, 2-16:1), ER membrane (r_2496), EC 2.1.1.17, 2.1.1.71
   S-adenosyl-L-methionine + phosphatidyl-N-methylethanolamine (1-16:0, 2-16:1) => H+ + S-adenosyl-L-homocysteine + phosphatidyl-N,N-dimethylethanolamine (1-16:0, 2-16:1)  (endoplasmic reticulum membrane)
   Genes: OPI3
   Evidence: PMID 22345606

364. phosphatidyl-N,N-dimethylethanolamine methyltransferase (1-16:0, 2-16:1), ER membrane (r_2504), EC 2.1.1.17, 2.1.1.71
   S-adenosyl-L-methionine + phosphatidyl-N,N-dimethylethanolamine (1-16:0, 2-16:1) => H+ + S-adenosyl-L-homocysteine + phosphatidylcholine (1-16:0, 2-16:1)  (endoplasmic reticulum membrane)
   Genes: OPI3
   Evidence: PMID 22345606

365. PC phospholipase B (1-16:0, 2-16:1), ER membrane (r_3022), EC 3.1.1.5
   H2O + phosphatidylcholine (1-16:0, 2-16:1) => H+ + palmitoleate + 1-acylglycerophosphocholine (16:0)  (endoplasmic reticulum membrane)
   Genes: NTE1
   Evidence: PMID 22345606

366. LPC phospholipase B (16:0), ER membrane (r_3030), EC 3.1.1.5
   H2O + 1-acylglycerophosphocholine (16:0) => H+ + palmitate + sn-glycero-3-phosphocholine  (endoplasmic reticulum membrane)
   Genes: NTE1
   Evidence: PMID 22345606

367. ethanolaminephosphotransferase (1-16:1, 2-16:1), ER membrane (r_2521), EC 2.7.8.1, 2.7.8.2
   diglyceride (1-16:1, 2-16:1) + CDP-ethanolamine => H+ + CMP + phosphatidylethanolamine (1-16:1, 2-16:1)  (endoplasmic reticulum membrane)
   Genes: EPT1
   Evidence: PMID 22345606

368. PE methyltransferase (1-16:1, 2-16:1), ER membrane (r_2489), EC 2.1.1.17, 2.1.1.71
   S-adenosyl-L-methionine + phosphatidylethanolamine (1-16:1, 2-16:1) => H+ + S-adenosyl-L-homocysteine + phosphatidyl-N-methylethanolamine (1-16:1, 2-16:1)  (endoplasmic reticulum membrane)
   Genes: CHO2 or OPI3
   Evidence: PMID 22345606

369. phosphatidyl-N-methylethanolamine methyltransferase (1-16:1, 2-16:1), ER membrane (r_2497), EC 2.1.1.17, 2.1.1.71
   S-adenosyl-L-methionine + phosphatidyl-N-methylethanolamine (1-16:1, 2-16:1) => H+ + S-adenosyl-L-homocysteine + phosphatidyl-N,N-dimethylethanolamine (1-16:1, 2-16:1)  (endoplasmic reticulum membrane)
   Genes: OPI3
   Evidence: PMID 22345606

370. phosphatidyl-N,N-dimethylethanolamine methyltransferase (1-16:1, 2-16:1), ER membrane (r_2505), EC 2.1.1.17, 2.1.1.71
   S-adenosyl-L-methionine + phosphatidyl-N,N-dimethylethanolamine (1-16:1, 2-16:1) => H+ + S-adenosyl-L-homocysteine + phosphatidylcholine (1-16:1, 2-16:1)  (endoplasmic reticulum membrane)
   Genes: OPI3
   Evidence: PMID 22345606

371. PC phospholipase B (1-16:1, 2-16:1), ER membrane (r_3023), EC 3.1.1.5
   H2O + phosphatidylcholine (1-16:1, 2-16:1) => H+ + palmitoleate + 1-acylglycerophosphocholine (16:1)  (endoplasmic reticulum membrane)
   Genes: NTE1
   Evidence: PMID 22345606

372. LPC phospholipase B (16:1), ER membrane (r_3031), EC 3.1.1.5
   H2O + 1-acylglycerophosphocholine (16:1) => H+ + palmitoleate + sn-glycero-3-phosphocholine  (endoplasmic reticulum membrane)
   Genes: NTE1
   Evidence: PMID 22345606

373. ethanolaminephosphotransferase (1-18:0, 2-16:1), ER membrane (r_2522), EC 2.7.8.1, 2.7.8.2
   diglyceride (1-18:0, 2-16:1) + CDP-ethanolamine => H+ + CMP + phosphatidylethanolamine (1-18:0, 2-16:1)  (endoplasmic reticulum membrane)
   Genes: EPT1
   Evidence: PMID 22345606

374. PE methyltransferase (1-18:0, 2-16:1), ER membrane (r_2490), EC 2.1.1.17, 2.1.1.71
   S-adenosyl-L-methionine + phosphatidylethanolamine (1-18:0, 2-16:1) => H+ + S-adenosyl-L-homocysteine + phosphatidyl-N-methylethanolamine (1-18:0, 2-16:1)  (endoplasmic reticulum membrane)
   Genes: CHO2 or OPI3
   Evidence: PMID 22345606

375. phosphatidyl-N-methylethanolamine methyltransferase (1-18:0, 2-16:1), ER membrane (r_2498), EC 2.1.1.17, 2.1.1.71
   S-adenosyl-L-methionine + phosphatidyl-N-methylethanolamine (1-18:0, 2-16:1) => H+ + S-adenosyl-L-homocysteine + phosphatidyl-N,N-dimethylethanolamine (1-18:0, 2-16:1)  (endoplasmic reticulum membrane)
   Genes: OPI3
   Evidence: PMID 22345606

376. phosphatidyl-N,N-dimethylethanolamine methyltransferase (1-18:0, 2-16:1), ER membrane (r_2506), EC 2.1.1.17, 2.1.1.71
   S-adenosyl-L-methionine + phosphatidyl-N,N-dimethylethanolamine (1-18:0, 2-16:1) => H+ + S-adenosyl-L-homocysteine + phosphatidylcholine (1-18:0, 2-16:1)  (endoplasmic reticulum membrane)
   Genes: OPI3
   Evidence: PMID 22345606

377. PC phospholipase B (1-18:0, 2-16:1), ER membrane (r_3024), EC 3.1.1.5
   H2O + phosphatidylcholine (1-18:0, 2-16:1) => H+ + palmitoleate + 1-acylglycerophosphocholine (18:0)  (endoplasmic reticulum membrane)
   Genes: NTE1
   Evidence: PMID 22345606

378. LPC phospholipase B (18:0), ER membrane (r_3032), EC 3.1.1.5
   H2O + 1-acylglycerophosphocholine (18:0) => H+ + stearate + sn-glycero-3-phosphocholine  (endoplasmic reticulum membrane)
   Genes: NTE1
   Evidence: PMID 22345606

379. ethanolaminephosphotransferase (1-18:1, 2-16:1), ER membrane (r_2523), EC 2.7.8.1, 2.7.8.2
   diglyceride (1-18:1, 2-16:1) + CDP-ethanolamine => H+ + CMP + phosphatidylethanolamine (1-18:1, 2-16:1)  (endoplasmic reticulum membrane)
   Genes: EPT1
   Evidence: PMID 22345606

380. PE methyltransferase (1-18:1, 2-16:1), ER membrane (r_2491), EC 2.1.1.17, 2.1.1.71
   S-adenosyl-L-methionine + phosphatidylethanolamine (1-18:1, 2-16:1) => H+ + S-adenosyl-L-homocysteine + phosphatidyl-N-methylethanolamine (1-18:1, 2-16:1)  (endoplasmic reticulum membrane)
   Genes: CHO2 or OPI3
   Evidence: PMID 22345606

381. phosphatidyl-N-methylethanolamine methyltransferase (1-18:1, 2-16:1), ER membrane (r_2499), EC 2.1.1.17, 2.1.1.71
   S-adenosyl-L-methionine + phosphatidyl-N-methylethanolamine (1-18:1, 2-16:1) => H+ + S-adenosyl-L-homocysteine + phosphatidyl-N,N-dimethylethanolamine (1-18:1, 2-16:1)  (endoplasmic reticulum membrane)
   Genes: OPI3
   Evidence: PMID 22345606

382. phosphatidyl-N,N-dimethylethanolamine methyltransferase (1-18:1, 2-16:1), ER membrane (r_2507), EC 2.1.1.17, 2.1.1.71
   S-adenosyl-L-methionine + phosphatidyl-N,N-dimethylethanolamine (1-18:1, 2-16:1) => H+ + S-adenosyl-L-homocysteine + phosphatidylcholine (1-18:1, 2-16:1)  (endoplasmic reticulum membrane)
   Genes: OPI3
   Evidence: PMID 22345606

383. PC phospholipase B (1-18:1, 2-16:1), ER membrane (r_3025), EC 3.1.1.5
   H2O + phosphatidylcholine (1-18:1, 2-16:1) => H+ + palmitoleate + 1-acylglycerophosphocholine (18:1)  (endoplasmic reticulum membrane)
   Genes: NTE1
   Evidence: PMID 22345606

384. LPC phospholipase B (18:1), ER membrane (r_3033), EC 3.1.1.5
   H2O + 1-acylglycerophosphocholine (18:1) => H+ + oleate + sn-glycero-3-phosphocholine  (endoplasmic reticulum membrane)
   Genes: NTE1
   Evidence: PMID 22345606

385. ethanolaminephosphotransferase (1-16:0, 2-18:1), ER membrane (r_2524), EC 2.7.8.1, 2.7.8.2
   diglyceride (1-16:0, 2-18:1) + CDP-ethanolamine => H+ + CMP + phosphatidylethanolamine (1-16:0, 2-18:1)  (endoplasmic reticulum membrane)
   Genes: EPT1
   Evidence: PMID 22345606

386. PE methyltransferase (1-16:0, 2-18:1), ER membrane (r_2492), EC 2.1.1.17, 2.1.1.71
   S-adenosyl-L-methionine + phosphatidylethanolamine (1-16:0, 2-18:1) => H+ + S-adenosyl-L-homocysteine + phosphatidyl-N-methylethanolamine (1-16:0, 2-18:1)  (endoplasmic reticulum membrane)
   Genes: CHO2 or OPI3
   Evidence: PMID 22345606

387. phosphatidyl-N-methylethanolamine methyltransferase (1-16:0, 2-18:1), ER membrane (r_2500), EC 2.1.1.17, 2.1.1.71
   S-adenosyl-L-methionine + phosphatidyl-N-methylethanolamine (1-16:0, 2-18:1) => H+ + S-adenosyl-L-homocysteine + phosphatidyl-N,N-dimethylethanolamine (1-16:0, 2-18:1)  (endoplasmic reticulum membrane)
   Genes: OPI3
   Evidence: PMID 22345606

388. phosphatidyl-N,N-dimethylethanolamine methyltransferase (1-16:0, 2-18:1), ER membrane (r_2508), EC 2.1.1.17, 2.1.1.71
   S-adenosyl-L-methionine + phosphatidyl-N,N-dimethylethanolamine (1-16:0, 2-18:1) => H+ + S-adenosyl-L-homocysteine + phosphatidylcholine (1-16:0, 2-18:1)  (endoplasmic reticulum membrane)
   Genes: OPI3
   Evidence: PMID 22345606

389. PC phospholipase B (1-16:0, 2-18:1), ER membrane (r_3026), EC 3.1.1.5
   H2O + phosphatidylcholine (1-16:0, 2-18:1) => H+ + oleate + 1-acylglycerophosphocholine (16:0)  (endoplasmic reticulum membrane)
   Genes: NTE1
   Evidence: PMID 22345606

390. ethanolaminephosphotransferase (1-16:1, 2-18:1), ER membrane (r_2525), EC 2.7.8.1, 2.7.8.2
   diglyceride (1-16:1, 2-18:1) + CDP-ethanolamine => H+ + CMP + phosphatidylethanolamine (1-16:1, 2-18:1)  (endoplasmic reticulum membrane)
   Genes: EPT1
   Evidence: PMID 22345606

391. PE methyltransferase (1-16:1, 2-18:1), ER membrane (r_2493), EC 2.1.1.17, 2.1.1.71
   S-adenosyl-L-methionine + phosphatidylethanolamine (1-16:1, 2-18:1) => H+ + S-adenosyl-L-homocysteine + phosphatidyl-N-methylethanolamine (1-16:1, 2-18:1)  (endoplasmic reticulum membrane)
   Genes: CHO2 or OPI3
   Evidence: PMID 22345606

392. phosphatidyl-N-methylethanolamine methyltransferase (1-16:1, 2-18:1), ER membrane (r_2501), EC 2.1.1.17, 2.1.1.71
   S-adenosyl-L-methionine + phosphatidyl-N-methylethanolamine (1-16:1, 2-18:1) => H+ + S-adenosyl-L-homocysteine + phosphatidyl-N,N-dimethylethanolamine (1-16:1, 2-18:1)  (endoplasmic reticulum membrane)
   Genes: OPI3
   Evidence: PMID 22345606

393. phosphatidyl-N,N-dimethylethanolamine methyltransferase (1-16:1, 2-18:1), ER membrane (r_2509), EC 2.1.1.17, 2.1.1.71
   S-adenosyl-L-methionine + phosphatidyl-N,N-dimethylethanolamine (1-16:1, 2-18:1) => H+ + S-adenosyl-L-homocysteine + phosphatidylcholine (1-16:1, 2-18:1)  (endoplasmic reticulum membrane)
   Genes: OPI3
   Evidence: PMID 22345606

394. PC phospholipase B (1-16:1, 2-18:1), ER membrane (r_3027), EC 3.1.1.5
   H2O + phosphatidylcholine (1-16:1, 2-18:1) => H+ + oleate + 1-acylglycerophosphocholine (16:1)  (endoplasmic reticulum membrane)
   Genes: NTE1
   Evidence: PMID 22345606

395. ethanolaminephosphotransferase (1-18:0, 2-18:1), ER membrane (r_2526), EC 2.7.8.1, 2.7.8.2
   diglyceride (1-18:0, 2-18:1) + CDP-ethanolamine => H+ + CMP + phosphatidylethanolamine (1-18:0, 2-18:1)  (endoplasmic reticulum membrane)
   Genes: EPT1
   Evidence: PMID 22345606

396. PE methyltransferase (1-18:0, 2-18:1), ER membrane (r_2494), EC 2.1.1.17, 2.1.1.71
   S-adenosyl-L-methionine + phosphatidylethanolamine (1-18:0, 2-18:1) => H+ + S-adenosyl-L-homocysteine + phosphatidyl-N-methylethanolamine (1-18:0, 2-18:1)  (endoplasmic reticulum membrane)
   Genes: CHO2 or OPI3
   Evidence: PMID 22345606

397. phosphatidyl-N-methylethanolamine methyltransferase (1-18:0, 2-18:1), ER membrane (r_2502), EC 2.1.1.17, 2.1.1.71
   S-adenosyl-L-methionine + phosphatidyl-N-methylethanolamine (1-18:0, 2-18:1) => H+ + S-adenosyl-L-homocysteine + phosphatidyl-N,N-dimethylethanolamine (1-18:0, 2-18:1)  (endoplasmic reticulum membrane)
   Genes: OPI3
   Evidence: PMID 22345606

398. phosphatidyl-N,N-dimethylethanolamine methyltransferase (1-18:0, 2-18:1), ER membrane (r_2510), EC 2.1.1.17, 2.1.1.71
   S-adenosyl-L-methionine + phosphatidyl-N,N-dimethylethanolamine (1-18:0, 2-18:1) => H+ + S-adenosyl-L-homocysteine + phosphatidylcholine (1-18:0, 2-18:1)  (endoplasmic reticulum membrane)
   Genes: OPI3
   Evidence: PMID 22345606

399. PC phospholipase B (1-18:0, 2-18:1), ER membrane (r_3028), EC 3.1.1.5
   H2O + phosphatidylcholine (1-18:0, 2-18:1) => H+ + oleate + 1-acylglycerophosphocholine (18:0)  (endoplasmic reticulum membrane)
   Genes: NTE1
   Evidence: PMID 22345606

400. ethanolaminephosphotransferase (1-18:1, 2-18:1), ER membrane (r_2527), EC 2.7.8.1, 2.7.8.2
   diglyceride (1-18:1, 2-18:1) + CDP-ethanolamine => H+ + CMP + phosphatidylethanolamine (1-18:1, 2-18:1)  (endoplasmic reticulum membrane)
   Genes: EPT1
   Evidence: PMID 22345606

401. PE methyltransferase (1-18:1, 2-18:1), ER membrane (r_2495), EC 2.1.1.17, 2.1.1.71
   S-adenosyl-L-methionine + phosphatidylethanolamine (1-18:1, 2-18:1) => H+ + S-adenosyl-L-homocysteine + phosphatidyl-N-methylethanolamine (1-18:1, 2-18:1)  (endoplasmic reticulum membrane)
   Genes: CHO2 or OPI3
   Evidence: PMID 22345606

402. phosphatidyl-N-methylethanolamine methyltransferase (1-18:1, 2-18:1), ER membrane (r_2503), EC 2.1.1.17, 2.1.1.71
   S-adenosyl-L-methionine + phosphatidyl-N-methylethanolamine (1-18:1, 2-18:1) => H+ + S-adenosyl-L-homocysteine + phosphatidyl-N,N-dimethylethanolamine (1-18:1, 2-18:1)  (endoplasmic reticulum membrane)
   Genes: OPI3
   Evidence: PMID 22345606

403. phosphatidyl-N,N-dimethylethanolamine methyltransferase (1-18:1, 2-18:1), ER membrane (r_2511), EC 2.1.1.17, 2.1.1.71
   S-adenosyl-L-methionine + phosphatidyl-N,N-dimethylethanolamine (1-18:1, 2-18:1) => H+ + S-adenosyl-L-homocysteine + phosphatidylcholine (1-18:1, 2-18:1)  (endoplasmic reticulum membrane)
   Genes: OPI3
   Evidence: PMID 22345606

404. PC phospholipase B (1-18:1, 2-18:1), ER membrane (r_3029), EC 3.1.1.5
   H2O + phosphatidylcholine (1-18:1, 2-18:1) => H+ + oleate + 1-acylglycerophosphocholine (18:1)  (endoplasmic reticulum membrane)
   Genes: NTE1
   Evidence: PMID 22345606

405. cholinephosphotransferase (1-16:0, 2-16:1), ER membrane (r_2528), EC 2.7.8.1, 2.7.8.2
   diglyceride (1-16:0, 2-16:1) + CDP-choline => H+ + CMP + phosphatidylcholine (1-16:0, 2-16:1)  (endoplasmic reticulum membrane)
   Genes: EPT1 or CPT1
   Evidence: PMID 22345606

406. cholinephosphotransferase (1-16:1, 2-16:1), ER membrane (r_2529), EC 2.7.8.1, 2.7.8.2
   diglyceride (1-16:1, 2-16:1) + CDP-choline => H+ + CMP + phosphatidylcholine (1-16:1, 2-16:1)  (endoplasmic reticulum membrane)
   Genes: EPT1 or CPT1
   Evidence: PMID 22345606

407. cholinephosphotransferase (1-18:0, 2-16:1), ER membrane (r_2530), EC 2.7.8.1, 2.7.8.2
   diglyceride (1-18:0, 2-16:1) + CDP-choline => H+ + CMP + phosphatidylcholine (1-18:0, 2-16:1)  (endoplasmic reticulum membrane)
   Genes: EPT1 or CPT1
   Evidence: PMID 22345606

408. cholinephosphotransferase (1-18:1, 2-16:1), ER membrane (r_2531), EC 2.7.8.1, 2.7.8.2
   diglyceride (1-18:1, 2-16:1) + CDP-choline => H+ + CMP + phosphatidylcholine (1-18:1, 2-16:1)  (endoplasmic reticulum membrane)
   Genes: EPT1 or CPT1
   Evidence: PMID 22345606

409. cholinephosphotransferase (1-16:0, 2-18:1), ER membrane (r_2532), EC 2.7.8.1, 2.7.8.2
   diglyceride (1-16:0, 2-18:1) + CDP-choline => H+ + CMP + phosphatidylcholine (1-16:0, 2-18:1)  (endoplasmic reticulum membrane)
   Genes: EPT1 or CPT1
   Evidence: PMID 22345606

410. cholinephosphotransferase (1-16:1, 2-18:1), ER membrane (r_2533), EC 2.7.8.1, 2.7.8.2
   diglyceride (1-16:1, 2-18:1) + CDP-choline => H+ + CMP + phosphatidylcholine (1-16:1, 2-18:1)  (endoplasmic reticulum membrane)
   Genes: EPT1 or CPT1
   Evidence: PMID 22345606

411. cholinephosphotransferase (1-18:0, 2-18:1), ER membrane (r_2534), EC 2.7.8.1, 2.7.8.2
   diglyceride (1-18:0, 2-18:1) + CDP-choline => H+ + CMP + phosphatidylcholine (1-18:0, 2-18:1)  (endoplasmic reticulum membrane)
   Genes: EPT1 or CPT1
   Evidence: PMID 22345606

412. cholinephosphotransferase (1-18:1, 2-18:1), ER membrane (r_2535), EC 2.7.8.1, 2.7.8.2
   diglyceride (1-18:1, 2-18:1) + CDP-choline => H+ + CMP + phosphatidylcholine (1-18:1, 2-18:1)  (endoplasmic reticulum membrane)
   Genes: EPT1 or CPT1
   Evidence: PMID 22345606

413. PC phospholipase B (1-16:0, 2-16:1), cell envelope (r_3034), EC 3.1.1.5
   phosphatidylcholine (1-16:0, 2-16:1) + H2O => H+ + 1-acylglycerophosphocholine (16:0) + palmitoleate  (cell envelope)
   Genes: PLB1
   Evidence: PMID 22345606

414. LPC phospholipase B (16:0), cell envelope (r_3042), EC 3.1.1.5
   H2O + 1-acylglycerophosphocholine (16:0) => H+ + sn-glycero-3-phosphocholine + palmitate  (cell envelope)
   Genes: PLB1
   Evidence: PMID 22345606

415. PC phospholipase B (1-16:1, 2-16:1), cell envelope (r_3035), EC 3.1.1.5
   H2O + phosphatidylcholine (1-16:1, 2-16:1) => H+ + palmitoleate + 1-acylglycerophosphocholine (16:1)  (cell envelope)
   Genes: PLB1
   Evidence: PMID 22345606

416. LPC phospholipase B (16:1), cell envelope (r_3043), EC 3.1.1.5
   H2O + 1-acylglycerophosphocholine (16:1) => H+ + sn-glycero-3-phosphocholine + palmitoleate  (cell envelope)
   Genes: PLB1
   Evidence: PMID 22345606

417. PC phospholipase B (1-18:0, 2-16:1), cell envelope (r_3036), EC 3.1.1.5
   H2O + phosphatidylcholine (1-18:0, 2-16:1) => H+ + palmitoleate + 1-acylglycerophosphocholine (18:0)  (cell envelope)
   Genes: PLB1
   Evidence: PMID 22345606

418. LPC phospholipase B (18:0), cell envelope (r_3044), EC 3.1.1.5
   H2O + 1-acylglycerophosphocholine (18:0) => H+ + sn-glycero-3-phosphocholine + stearate  (cell envelope)
   Genes: PLB1
   Evidence: PMID 22345606

419. PC phospholipase B (1-18:1, 2-16:1), cell envelope (r_3037), EC 3.1.1.5
   H2O + phosphatidylcholine (1-18:1, 2-16:1) => H+ + palmitoleate + 1-acylglycerophosphocholine (18:1)  (cell envelope)
   Genes: PLB1
   Evidence: PMID 22345606

420. LPC phospholipase B (18:1), cell envelope (r_3045), EC 3.1.1.5
   H2O + 1-acylglycerophosphocholine (18:1) => H+ + sn-glycero-3-phosphocholine + oleate  (cell envelope)
   Genes: PLB1
   Evidence: PMID 22345606

421. PC phospholipase B (1-16:0, 2-18:1), cell envelope (r_3038), EC 3.1.1.5
   H2O + phosphatidylcholine (1-16:0, 2-18:1) => H+ + 1-acylglycerophosphocholine (16:0) + oleate  (cell envelope)
   Genes: PLB1
   Evidence: PMID 22345606

422. PC phospholipase B (1-16:1, 2-18:1), cell envelope (r_3039), EC 3.1.1.5
   H2O + phosphatidylcholine (1-16:1, 2-18:1) => H+ + 1-acylglycerophosphocholine (16:1) + oleate  (cell envelope)
   Genes: PLB1
   Evidence: PMID 22345606

423. PC phospholipase B (1-18:0, 2-18:1), cell envelope (r_3040), EC 3.1.1.5
   H2O + phosphatidylcholine (1-18:0, 2-18:1) => H+ + 1-acylglycerophosphocholine (18:0) + oleate  (cell envelope)
   Genes: PLB1
   Evidence: PMID 22345606

424. PC phospholipase B (1-18:1, 2-18:1), cell envelope (r_3041), EC 3.1.1.5
   H2O + phosphatidylcholine (1-18:1, 2-18:1) => H+ + 1-acylglycerophosphocholine (18:1) + oleate  (cell envelope)
   Genes: PLB1
   Evidence: PMID 22345606

425. PE phospholipase B (1-16:0, 2-16:1), cell envelope (r_3046), EC 3.1.1.5
   H2O + phosphatidylethanolamine (1-16:0, 2-16:1) => H+ + palmitoleate + 1-acylglycerophosphoethanolamine (16:0)  (cell envelope)
   Genes: PLB2 or PLB1
   Evidence: PMID 22345606

426. LPE phospholipase B (16:0), cell envelope (r_3054), EC 3.1.1.5
   H2O + 1-acylglycerophosphoethanolamine (16:0) => H+ + palmitate + sn-glycero-3-phosphoethanolamine  (cell envelope)
   Genes: PLB2 or PLB1
   Evidence: PMID 22345606

427. PE phospholipase B (1-16:1, 2-16:1), cell envelope (r_3047), EC 3.1.1.5
   H2O + phosphatidylethanolamine (1-16:1, 2-16:1) => H+ + palmitoleate + 1-acylglycerophosphoethanolamine (16:1)  (cell envelope)
   Genes: PLB2 or PLB1
   Evidence: PMID 22345606

428. LPE phospholipase B (16:1), cell envelope (r_3055), EC 3.1.1.5
   H2O + 1-acylglycerophosphoethanolamine (16:1) => H+ + palmitoleate + sn-glycero-3-phosphoethanolamine  (cell envelope)
   Genes: PLB2 or PLB1
   Evidence: PMID 22345606

429. PE phospholipase B (1-18:0, 2-16:1), cell envelope (r_3048), EC 3.1.1.5
   H2O + phosphatidylethanolamine (1-18:0, 2-16:1) => H+ + palmitoleate + 1-acylglycerophosphoethanolamine (18:0)  (cell envelope)
   Genes: PLB2 or PLB1
   Evidence: PMID 22345606

430. LPE phospholipase B (18:0), cell envelope (r_3056), EC 3.1.1.5
   H2O + 1-acylglycerophosphoethanolamine (18:0) => H+ + stearate + sn-glycero-3-phosphoethanolamine  (cell envelope)
   Genes: PLB2 or PLB1
   Evidence: PMID 22345606

431. PE phospholipase B (1-18:1, 2-16:1), cell envelope (r_3049), EC 3.1.1.5
   H2O + phosphatidylethanolamine (1-18:1, 2-16:1) => H+ + palmitoleate + 1-acylglycerophosphoethanolamine (18:1)  (cell envelope)
   Genes: PLB2 or PLB1
   Evidence: PMID 22345606

432. LPE phospholipase B (18:1), cell envelope (r_3057), EC 3.1.1.5
   H2O + 1-acylglycerophosphoethanolamine (18:1) => H+ + oleate + sn-glycero-3-phosphoethanolamine  (cell envelope)
   Genes: PLB2 or PLB1
   Evidence: PMID 22345606

433. PE phospholipase B (1-16:0, 2-18:1), cell envelope (r_3050), EC 3.1.1.5
   H2O + phosphatidylethanolamine (1-16:0, 2-18:1) => H+ + oleate + 1-acylglycerophosphoethanolamine (16:0)  (cell envelope)
   Genes: PLB2 or PLB1
   Evidence: PMID 22345606

434. PE phospholipase B (1-16:1, 2-18:1), cell envelope (r_3051), EC 3.1.1.5
   H2O + phosphatidylethanolamine (1-16:1, 2-18:1) => H+ + oleate + 1-acylglycerophosphoethanolamine (16:1)  (cell envelope)
   Genes: PLB2 or PLB1
   Evidence: PMID 22345606

435. PE phospholipase B (1-18:0, 2-18:1), cell envelope (r_3052), EC 3.1.1.5
   H2O + phosphatidylethanolamine (1-18:0, 2-18:1) => H+ + oleate + 1-acylglycerophosphoethanolamine (18:0)  (cell envelope)
   Genes: PLB2 or PLB1
   Evidence: PMID 22345606

436. PE phospholipase B (1-18:1, 2-18:1), cell envelope (r_3053), EC 3.1.1.5
   H2O + phosphatidylethanolamine (1-18:1, 2-18:1) => H+ + oleate + 1-acylglycerophosphoethanolamine (18:1)  (cell envelope)
   Genes: PLB2 or PLB1
   Evidence: PMID 22345606

437. PS phospholipase B (1-16:0, 2-16:1), cell envelope (r_3058), EC 3.1.1.5
   H2O + phosphatidyl-L-serine (1-16:0, 2-16:1) => H+ + palmitoleate + 1-acylglycerophosphoserine (16:0)  (cell envelope)
   Genes: PLB2 or PLB3
   Evidence: PMID 22345606

438. LPS phospholipase B (16:0), cell envelope (r_3066), EC 3.1.1.5
   H2O + 1-acylglycerophosphoserine (16:0) => H+ + palmitate + sn-glycero-3-phosphoserine  (cell envelope)
   Genes: PLB2 or PLB3
   Evidence: PMID 22345606

439. PS phospholipase B (1-16:1, 2-16:1), cell envelope (r_3059), EC 3.1.1.5
   H2O + phosphatidyl-L-serine (1-16:1, 2-16:1) => H+ + palmitoleate + 1-acylglycerophosphoserine (16:1)  (cell envelope)
   Genes: PLB2 or PLB3
   Evidence: PMID 22345606

440. LPS phospholipase B (16:1), cell envelope (r_3067), EC 3.1.1.5
   H2O + 1-acylglycerophosphoserine (16:1) => H+ + palmitoleate + sn-glycero-3-phosphoserine  (cell envelope)
   Genes: PLB2 or PLB3
   Evidence: PMID 22345606

441. PS phospholipase B (1-18:0, 2-16:1), cell envelope (r_3060), EC 3.1.1.5
   H2O + phosphatidyl-L-serine (1-18:0, 2-16:1) => H+ + palmitoleate + 1-acylglycerophosphoserine (18:0)  (cell envelope)
   Genes: PLB2 or PLB3
   Evidence: PMID 22345606

442. LPS phospholipase B (18:0), cell envelope (r_3068), EC 3.1.1.5
   H2O + 1-acylglycerophosphoserine (18:0) => H+ + stearate + sn-glycero-3-phosphoserine  (cell envelope)
   Genes: PLB2 or PLB3
   Evidence: PMID 22345606

443. PS phospholipase B (1-18:1, 2-16:1), cell envelope (r_3061), EC 3.1.1.5
   H2O + phosphatidyl-L-serine (1-18:1, 2-16:1) => H+ + palmitoleate + 1-acylglycerophosphoserine (18:1)  (cell envelope)
   Genes: PLB2 or PLB3
   Evidence: PMID 22345606

444. LPS phospholipase B (18:1), cell envelope (r_3069), EC 3.1.1.5
   H2O + 1-acylglycerophosphoserine (18:1) => H+ + oleate + sn-glycero-3-phosphoserine  (cell envelope)
   Genes: PLB2 or PLB3
   Evidence: PMID 22345606

445. PS phospholipase B (1-16:0, 2-18:1), cell envelope (r_3062), EC 3.1.1.5
   H2O + phosphatidyl-L-serine (1-16:0, 2-18:1) => H+ + oleate + 1-acylglycerophosphoserine (16:0)  (cell envelope)
   Genes: PLB2 or PLB3
   Evidence: PMID 22345606

446. PS phospholipase B (1-16:1, 2-18:1), cell envelope (r_3063), EC 3.1.1.5
   H2O + phosphatidyl-L-serine (1-16:1, 2-18:1) => H+ + oleate + 1-acylglycerophosphoserine (16:1)  (cell envelope)
   Genes: PLB2 or PLB3
   Evidence: PMID 22345606

447. PS phospholipase B (1-18:0, 2-18:1), cell envelope (r_3064), EC 3.1.1.5
   H2O + phosphatidyl-L-serine (1-18:0, 2-18:1) => H+ + oleate + 1-acylglycerophosphoserine (18:0)  (cell envelope)
   Genes: PLB2 or PLB3
   Evidence: PMID 22345606

448. PS phospholipase B (1-18:1, 2-18:1), cell envelope (r_3065), EC 3.1.1.5
   H2O + phosphatidyl-L-serine (1-18:1, 2-18:1) => H+ + oleate + 1-acylglycerophosphoserine (18:1)  (cell envelope)
   Genes: PLB2 or PLB3
   Evidence: PMID 22345606

449. PI phospholipase B (1-16:0, 2-16:1), cell envelope (r_3070), EC 3.1.1.5
   1-phosphatidyl-1D-myo-inositol (1-16:0, 2-16:1) + H2O => H+ + palmitoleate + 1-acylglycerophosphoinositol (16:0)  (cell envelope)
   Genes: PLB3
   Evidence: PMID 22345606

450. LPI phospholipase B (16:0), cell envelope (r_3078), EC 3.1.1.5
   H2O + 1-acylglycerophosphoinositol (16:0) => 2 H+ + palmitate + 1-(sn-glycero-3-phospho)-1D-myo-inositol  (cell envelope)
   Genes: PLB3
   Evidence: PMID 22345606
   Note: model.S(600,1752) curated (PR #222)

451. PI phospholipase B (1-16:1, 2-16:1), cell envelope (r_3071), EC 3.1.1.5
   1-phosphatidyl-1D-myo-inositol (1-16:1, 2-16:1) + H2O => H+ + palmitoleate + 1-acylglycerophosphoinositol (16:1)  (cell envelope)
   Genes: PLB3
   Evidence: PMID 22345606

452. LPI phospholipase B (16:1), cell envelope (r_3079), EC 3.1.1.5
   H2O + 1-acylglycerophosphoinositol (16:1) => 2 H+ + palmitoleate + 1-(sn-glycero-3-phospho)-1D-myo-inositol  (cell envelope)
   Genes: PLB3
   Evidence: PMID 22345606
   Note: model.S(600,1753) curated (PR #222)

453. PI phospholipase B (1-18:0, 2-16:1), cell envelope (r_3072), EC 3.1.1.5
   1-phosphatidyl-1D-myo-inositol (1-18:0, 2-16:1) + H2O => H+ + palmitoleate + 1-acylglycerophosphoinositol (18:0)  (cell envelope)
   Genes: PLB3
   Evidence: PMID 22345606

454. LPI phospholipase B (18:0), cell envelope (r_3080), EC 3.1.1.5
   H2O + 1-acylglycerophosphoinositol (18:0) => 2 H+ + stearate + 1-(sn-glycero-3-phospho)-1D-myo-inositol  (cell envelope)
   Genes: PLB3
   Evidence: PMID 22345606
   Note: model.S(600,1754) curated (PR #222)

455. PI phospholipase B (1-18:1, 2-16:1), cell envelope (r_3073), EC 3.1.1.5
   1-phosphatidyl-1D-myo-inositol (1-18:1, 2-16:1) + H2O => H+ + palmitoleate + 1-acylglycerophosphoinositol (18:1)  (cell envelope)
   Genes: PLB3
   Evidence: PMID 22345606

456. LPI phospholipase B (18:1), cell envelope (r_3081), EC 3.1.1.5
   H2O + 1-acylglycerophosphoinositol (18:1) => 2 H+ + oleate + 1-(sn-glycero-3-phospho)-1D-myo-inositol  (cell envelope)
   Genes: PLB3
   Evidence: PMID 22345606
   Note: model.S(600,1755) curated (PR #222)

457. PI phospholipase B (1-16:0, 2-18:1), cell envelope (r_3074), EC 3.1.1.5
   1-phosphatidyl-1D-myo-inositol (1-16:0, 2-18:1) + H2O => H+ + oleate + 1-acylglycerophosphoinositol (16:0)  (cell envelope)
   Genes: PLB3
   Evidence: PMID 22345606

458. PI phospholipase B (1-16:1, 2-18:1), cell envelope (r_3075), EC 3.1.1.5
   1-phosphatidyl-1D-myo-inositol (1-16:1, 2-18:1) + H2O => H+ + oleate + 1-acylglycerophosphoinositol (16:1)  (cell envelope)
   Genes: PLB3
   Evidence: PMID 22345606

459. PI phospholipase B (1-18:0, 2-18:1), cell envelope (r_3076), EC 3.1.1.5
   1-phosphatidyl-1D-myo-inositol (1-18:0, 2-18:1) + H2O => H+ + oleate + 1-acylglycerophosphoinositol (18:0)  (cell envelope)
   Genes: PLB3
   Evidence: PMID 22345606

460. PI phospholipase B (1-18:1, 2-18:1), cell envelope (r_3077), EC 3.1.1.5
   1-phosphatidyl-1D-myo-inositol (1-18:1, 2-18:1) + H2O => H+ + oleate + 1-acylglycerophosphoinositol (18:1)  (cell envelope)
   Genes: PLB3
   Evidence: PMID 22345606

461. PC phospholipase D (1-16:0, 2-16:1), cell envelope (r_3104), EC 3.1.4.4
   H+ + phosphatidylcholine (1-16:0, 2-16:1) + H2O => choline + phosphatidate (1-16:0, 2-16:1)  (cell envelope)
   Genes: SPO14
   Evidence: PMID 22345606
   Note: model.S(600,1778) curated (PR #222)

462. PC phospholipase D (1-16:1, 2-16:1), cell envelope (r_3105), EC 3.1.4.4
   H+ + H2O + phosphatidylcholine (1-16:1, 2-16:1) => choline + phosphatidate (1-16:1, 2-16:1)  (cell envelope)
   Genes: SPO14
   Evidence: PMID 22345606
   Note: model.S(600,1779) curated (PR #222)

463. PC phospholipase D (1-18:0, 2-16:1), cell envelope (r_3106), EC 3.1.4.4
   H+ + H2O + phosphatidylcholine (1-18:0, 2-16:1) => choline + phosphatidate (1-18:0, 2-16:1)  (cell envelope)
   Genes: SPO14
   Evidence: PMID 22345606
   Note: model.S(600,1780) curated (PR #222)

464. PC phospholipase D (1-18:1, 2-16:1), cell envelope (r_3107), EC 3.1.4.4
   H+ + H2O + phosphatidylcholine (1-18:1, 2-16:1) => choline + phosphatidate (1-18:1, 2-16:1)  (cell envelope)
   Genes: SPO14
   Evidence: PMID 22345606
   Note: model.S(600,1781) curated (PR #222)

465. PC phospholipase D (1-16:0, 2-18:1), cell envelope (r_3108), EC 3.1.4.4
   H+ + H2O + phosphatidylcholine (1-16:0, 2-18:1) => choline + phosphatidate (1-16:0, 2-18:1)  (cell envelope)
   Genes: SPO14
   Evidence: PMID 22345606
   Note: model.S(600,1782) curated (PR #222)

466. PC phospholipase D (1-16:1, 2-18:1), cell envelope (r_3109), EC 3.1.4.4
   H+ + H2O + phosphatidylcholine (1-16:1, 2-18:1) => choline + phosphatidate (1-16:1, 2-18:1)  (cell envelope)
   Genes: SPO14
   Evidence: PMID 22345606
   Note: model.S(600,1783) curated (PR #222)

467. PC phospholipase D (1-18:0, 2-18:1), cell envelope (r_3110), EC 3.1.4.4
   H+ + H2O + phosphatidylcholine (1-18:0, 2-18:1) => choline + phosphatidate (1-18:0, 2-18:1)  (cell envelope)
   Genes: SPO14
   Evidence: PMID 22345606
   Note: model.S(600,1784) curated (PR #222)

468. PC phospholipase D (1-18:1, 2-18:1), cell envelope (r_3111), EC 3.1.4.4
   H+ + H2O + phosphatidylcholine (1-18:1, 2-18:1) => choline + phosphatidate (1-18:1, 2-18:1)  (cell envelope)
   Genes: SPO14
   Evidence: PMID 22345606
   Note: model.S(600,1785) curated (PR #222)

469. CTP:phosphatidate cytidyltransferase (r_4251), EC 2.7.7.41
   CTP + H+ + phosphatidate <=> diphosphate + CDP-diacylglycerol  (mitochondrion)
   Genes: TAM41
   Note: added after new annotation (PR #142) | model.S(606,3616) curated (PR #222)

470. Putative esterase YMR210W (EC 3.1.1.-) (r_4309)
   H2O + 1-oleoyl-sn-glycerol => glycerol + H+ + oleate  (cytoplasm)
   Genes: MGL2
   Note: added after new annotation (PR #142)

471. glycerol-3-phosphate dehydrogenase (fad) (r_0490), EC 1.1.5.3
   FAD + glycerol 3-phosphate + H+ => dihydroxyacetone phosphate + FADH2  (mitochondrion)
   Genes: GUT2
   Note: model.S(606,384) curated (PR #222)

472. glycerol-3-phosphate dehydrogenase (NAD) (r_0492), EC 1.1.1.8
   dihydroxyacetone phosphate + H+ + NADH => glycerol 3-phosphate + NAD  (mitochondrion)
   Genes: GPD2